Path2Models BMID000000141447: Tetracycline biosynthesis
Organism: Clostridium acetobutylicum (strain ATCC 824 / DSM 792 / JCM 1419 / LMG 5710 / VKM B-1787)
1 reaction and 4 genes.
The model assigns no subsystems; reactions are grouped by the KEGG pathway of their KEGG reaction, so a group may be only a fragment of its pathway. Arrows are two-way because the pipeline did not curate directions.

reaction | equation | compartment | EC | gene rule | PMID
Acetyl-CoA:carbon-dioxide ligase (ADP-forming) | H(+) + malonyl-CoA(5-) + ADP + phosphate <-> acetyl-CoA(4-) + ATP + bicarbonate | intracellular | 6.4.1.2 | CA_C3568 or CA_C3569 or CA_C3570 or CA_C3572 | -